Citric acid cycle in Pseudomonas aeruginosa UCBPP PA14
Subsystem of AGORA2 Pseudomonas aeruginosa UCBPP PA14, a genome-scale metabolic model of Pseudomonas aeruginosa UCBPP PA14, version 2.01. It holds 26 reactions and 33 genes.
Reactions are grouped by the subsystem they have in other AGORA2 strains.

reaction | equation | compartment | EC | gene rule | PMID
SUCD4: succinate dehyrdogenase | Flavin adenine dinucleotide reduced + Ubiquinone-8 ⇌ Flavin adenine dinucleotide oxidized + Ubiquinol-8 | cytoplasm | 1.3.99.1 | ((WP_003087407.1 or PA14_RS17880) and PA14_RS17875) or PA14_RS17890 or PA14_RS17885 | -
3CARLPDH: 3-Carboxy-1-hydroxypropyl-ThPP:lipoamide | 3-Carboxy-1-hydroxypropyl-ThPP + lipoamide ⇌ S-Succinyldihydrolipoamide + Thiamine diphosphate | cytoplasm | 1.2.4.2 | 208963.12.3604_13.peg or 208963.12.3605_12.peg or 208963.12.3606_11.peg | -
r0163c: 2-oxoglutarate dehydrogenase | 2-Oxoglutarate + proton + Thiamine diphosphate → 3-Carboxy-1-hydroxypropyl-ThPP + Carbon dioxide | cytoplasm | 1.2.4.2 | 208963.12.3604_13.peg or 208963.12.3605_12.peg or 208963.12.3606_11.peg | -
ACONTa: aconitase (half-reaction A, Citrate hydro-lyase) | Citrate ⇌ cis-Aconitate + Water | cytoplasm | 4.2.1.3 | PA14_RS16815 or ((PA14_RS17990 or PA14_RS16815) and (PA14_RS17990 or WP_003087332.1)) | -
ACONTb: aconitase (half-reaction B, Isocitrate hydro-lyase) | cis-Aconitate + Water ⇌ Isocitrate | cytoplasm | 4.2.1.3 | PA14_RS16815 or ((WP_003087332.1 or PA14_RS17990) and (PA14_RS17990 or PA14_RS16815)) | -
ICDHy: Isocitrate Dehydrogenase (NADP) | Isocitrate + Nicotinamide adenine dinucleotide phosphate → 2-Oxoglutarate + Carbon dioxide + Nicotinamide adenine dinucleotide phosphate - reduced | cytoplasm | 1.1.1.42 | 208963.12.2464_10.peg or 208963.12.2464_10.peg or 208963.12.2465_7.peg | -
ICL: Isocitrate lyase | Isocitrate → glyoxylate + Succinate | cytoplasm | 4.1.3.1 | 208963.12.2454_41.peg | -
SUCD1i: succinate dehydrogenase | Flavin adenine dinucleotide oxidized + Succinate → Flavin adenine dinucleotide reduced + Fumarate | cytoplasm | - | - | -
FRD2: fumarate reductase | Fumarate + Menaquinol 8 → Menaquinone 8 + Succinate | cytoplasm | 1.3.99.1 | 208963.12.3607_23.peg | -
MDH3: Malate dehydrogenase (menaquinone 8 as acceptor) | L-malate + Menaquinone 8 → Menaquinol 8 + Oxaloacetate | cytoplasm | 1.1.5.4 | 208963.12.1582_40.peg or 208963.12.5041_40.peg | -
CS: citrate synthase | Acetyl-CoA + Water + Oxaloacetate → Citrate + Coenzyme A + proton | cytoplasm | 2.3.3.1, 2.3.3.16, 2.3.3.3 | - | -
CITL: Citrate Lyase | Citrate → Acetate + Oxaloacetate | cytoplasm | 4.1.3.6 | - | -
MDH: Malate Dehydrogenase | L-malate + Nicotinamide adenine dinucleotide ⇌ proton + Nicotinamide adenine dinucleotide - reduced + Oxaloacetate | cytoplasm | 1.1.1.299, 1.1.1.37 | - | -
OAACLi: ITP oxaloacetate carboxy lyase adding ITP phosphoenolpyruvate forming, irreversible | ITP(3-) + Oxaloacetate → Carbon dioxide + IDP(3-) + Phosphoenolpyruvate | cytoplasm | - | WP_003098292.1 or PA14_RS28610 | -
PPCKr: phosphoenolpyruvate carboxykinase | ATP + Oxaloacetate ⇌ ADP + Carbon dioxide + Phosphoenolpyruvate | cytoplasm | 4.1.1.49 | - | -
OAASr: Oxaloacetate synthase, reversible | Citrate + Coenzyme A + proton ⇌ Acetyl-CoA + Water + Oxaloacetate | cytoplasm | 2.3.3.1, 2.3.3.3, 4.1.3.7 | 208963.12.3611.peg | -
SUCDimq: succinate dehydrogenase (irreversible) (menaquinone8) | Menaquinone 8 + Succinate → Fumarate + Menaquinol 8 | cytoplasm | - | 208963.12.3609_33.peg or 208963.12.3610_29.peg | -
FRD3: fumarate reductase | 2-Demethylmenaquinol 8 + Fumarate → 2-Demethylmenaquinone 8 + Succinate | cytoplasm | 1.3.99.1 | 208963.12.3607_23.peg | -
SUCDi: succinate dehydrogenase (irreversible) | Ubiquinone-8 + Succinate → Fumarate + Ubiquinol-8 | cytoplasm | 1.3.5.2 | 208963.12.3609_33.peg or 208963.12.3610_29.peg | -
FRD7: fumarate reductase | Fumarate + Ubiquinol-8 → Ubiquinone-8 + Succinate | cytoplasm | 1.3.99.1 | - | -
SUCOAS: succinyl-CoA synthetase (ADP-forming) | ATP + Coenzyme A + Succinate ⇌ ADP + hydrogenphosphate + Succinyl-CoA | cytoplasm | 6.2.1.5 | 208963.12.3602_20.peg or 208963.12.3603_21.peg | -
r0556ci: succinyl-CoA:enzyme N6-(dihydrolipoyl)lysine S-succinyltransferase, irreversible | dihydrolipoamide + Succinyl-CoA → S-Succinyldihydrolipoamide + Coenzyme A | cytoplasm | - | 208963.12.3604_13.peg or 208963.12.3605_12.peg or 208963.12.3606_11.peg | -
FUM: Fumarase | Fumarate + Water ⇌ L-malate | cytoplasm | 4.2.1.2 | 208963.12.4380_36.peg or 208963.12.4629_34.peg or 208963.12.4770_36.peg | -
MALFADOi: (S)-Malate:FAD oxidoreductase, irreversible | Flavin adenine dinucleotide oxidized + L-malate → Flavin adenine dinucleotide reduced + Oxaloacetate | cytoplasm | - | PA14_RS07785 or WP_003091930.1 or PA14_RS25085 or WP_003141615.1 | -
MDH2: Malate dehydrogenase (ubiquinone 8 as acceptor) | L-malate + Ubiquinone-8 → Oxaloacetate + Ubiquinol-8 | cytoplasm | 1.1.5.4 | 208963.12.1582_40.peg or 208963.12.5041_40.peg | -
ME1: malic enzyme (NAD) | L-malate + Nicotinamide adenine dinucleotide → Carbon dioxide + Nicotinamide adenine dinucleotide - reduced + Pyruvate | cytoplasm | 1.1.1.38 | WP_003091987.1 or PA14_RS07690 | -

Genes: 208963.12.3604_13.peg, 208963.12.3605_12.peg, 208963.12.3606_11.peg, PA14_RS16815, PA14_RS17990, WP_003087332.1, 208963.12.3607_23.peg, 208963.12.4380_36.peg, 208963.12.4629_34.peg, 208963.12.4770_36.peg, 208963.12.2464_10.peg, 208963.12.2465_7.peg, 208963.12.2454_41.peg, PA14_RS07785, WP_003091930.1, PA14_RS25085, WP_003141615.1, 208963.12.1582_40.peg, 208963.12.5041_40.peg, WP_003091987.1, PA14_RS07690, WP_003098292.1, PA14_RS28610, 208963.12.3611.peg, WP_003087407.1, PA14_RS17880, PA14_RS17875, PA14_RS17890, PA14_RS17885, 208963.12.3609_33.peg, 208963.12.3610_29.peg, 208963.12.3602_20.peg, 208963.12.3603_21.peg